# Ubiquinone and other terpenoid-quinone biosynthesis - Streptococcus mutans LJ23 (serotype k)
KEGG pathway smj00130
Organism: Streptococcus mutans LJ23 (serotype k) (Prokaryotes > Bacteria > Bacilli > Streptococcus)
Projected from a reference pathway through KEGG orthologs, so not all of it need apply to this organism.
Class: Metabolism > Metabolism of cofactors and vitamins

Ubiquinone (UQ), also called coenzyme Q, and plastoquinone (PQ) are electron carriers in oxidative phosphorylation and photosynthesis, respectively. The quinoid nucleus of ubiquinone is derived from the shikimate pathway; 4-hydroxybenzoate is directly formed from chorismate in bacteria, while it can be formed from either chorismate or tyrosine in yeast. The following biosynthesis of terpenoid moiety involves reactions of prenylation, decarboxylation, and three hydroxylations alternating with three methylations. The order of these reactions are somewhat different between bacteria and yeast. Phylloquinone (vitamin K1), menaquinone (vitamin K2), and tocopherol (vitamin E) are fat-soluble vitamins. Phylloquinone is a compound present in all photosynthetic plants serving as a cofactor for photosystem I-mediated electron transport. Menaquinone is an obligatory component of the electron-transfer pathway in bacteria.

Reactions
- Phylloquinone => Phylloquinol. Phylloquinone + NADH + H+ <=> Phylloquinol + NAD+ (R03816, EC 1.6.5.2). Catalysed by NAD(P)H dehydrogenase (quinone): SMULJ23_0689; NAD(P)H dehydrogenase (quinone): SMULJ23_1215.
- Menaquinone => Menaquinol. Menaquinone + H+ + NADH <=> Menaquinol + NAD+ (R02964, EC 1.6.5.2). Catalysed by NAD(P)H dehydrogenase (quinone): SMULJ23_0689; NAD(P)H dehydrogenase (quinone): SMULJ23_1215.
